Pathway: Taurine and hypotaurine metabolism - Francisella tularensis subsp. tularensis SCHU S4
KEGG pathway ftu00430
Organism: Francisella tularensis subsp. tularensis SCHU S4 (Prokaryotes > Bacteria > other Gammaproteobacteria > Francisella)
The steps and any description are KEGG's general ones. This genome's genes are matched to them by orthology.
Class: Metabolism > Metabolism of other amino acids

[Phosphate acetyltransferase-acetate kinase pathway, acetyl-CoA => acetate (module M00579, complete in this genome)]
1) Acetyl-CoA <=> Acetyl phosphate. Acetyl-CoA + Orthophosphate <=> CoA + Acetyl phosphate (R00230, EC 2.3.1.8). Catalysed by phosphate acetyltransferase: pta (FTT_1754).
2) Acetyl phosphate <=> Acetate. ATP + Acetate <=> ADP + Acetyl phosphate (R00315, EC 2.7.2.1). Catalysed by acetate kinase: tdcD (FTT_1753).

[Further reactions]
- L-Cysteate => Taurine. L-Cysteate <=> Taurine + CO2 (R01682, EC 4.1.1.15). Catalysed by glutamate decarboxylase: gad (FTT_1722c).
- Taurine => 5-L-Glutamyl-taurine. (5-L-Glutamyl)-peptide + Taurine <=> Peptide + 5-L-Glutamyl-taurine (R01687, EC 2.3.2.2). Catalysed by gamma-glutamyltranspeptidase / glutathione hydrolase: ggt (FTT_1181c).
- 3-Sulfino-L-alanine => Hypotaurine. 3-Sulfino-L-alanine <=> Hypotaurine + CO2 (R02466, EC 4.1.1.15). Catalysed by glutamate decarboxylase: gad.

[Modules complete in this genome]
- Phosphate acetyltransferase-acetate kinase pathway, acetyl-CoA => acetate (M00579)
